Xenobiotics metabolism in Sutterella wadsworthensis HGA0223
Subsystem of AGORA2 Sutterella wadsworthensis HGA0223, a genome-scale metabolic model of Sutterella wadsworthensis HGA0223, version 2.01. It holds 26 reactions and 19 genes.

- Aldophosphamide + proton + Nicotinamide adenine dinucleotide - reduced ⇌ Alcophosphamide + Nicotinamide adenine dinucleotide in the cytosol. alcophosphamide:NAD+ oxidoreductase, encoded by HMPREF1476_RS06705.
- 1,4-Benzenedicarboxylic acid + proton + Nicotinamide adenine dinucleotide - reduced + O2 → (3S,4R)-3,4-Dihydroxycyclohexa-1,5-diene-1,4-dicarboxylate + Nicotinamide adenine dinucleotide in the cytosol. benzene-1,4-dicarboxylate, NADH:oxygen oxidoreductase, encoded by hmpA.
- Water + Nicotinamide adenine dinucleotide + o-Formylbenzoic acid ⇌ 2 proton + Nicotinamide adenine dinucleotide - reduced + Phthalate in the cytosol. 2-carboxybenzaldehyde dehydrogenase, encoded by HMPREF1476_RS06125 or WP_016474491.1.
- 6-Oxohexanoate + proton ⇌ Cyclohexan-1,2-dione + Water in the cytosol. cyclohexane-1,2-dione acylhydrolase (decyclizing), encoded by HMPREF1476_RS08125.
- cis-3-Chloro-2-propene-1-ol + Nicotinamide adenine dinucleotide ⇌ cis-3-Chloroallyl aldehyde + proton + Nicotinamide adenine dinucleotide - reduced in the cytosol. cis-3-Chloro-2-propene-1-ol:NAD+ oxidoreductase, encoded by HMPREF1476_RS06705.
- Dichloromethane + Water ⇌ 2 Hydrochloric Acid + formaldehyde in the cytosol. Dichloromethane chloride-lyase (chloride-hydrolysing), encoded by HMPREF1476_RS04230.
- formaldehyde + Mycothiol + Nicotinamide adenine dinucleotide ⇌ proton + Nicotinamide adenine dinucleotide - reduced + S-Formylmycothiol in the cytosol. formaldehyde:NAD+ oxidoreductase (mycothiol-formylating), encoded by WP_016474491.1 or HMPREF1476_RS06125.
- Water + Isoflurophate ⇌ Diisopropyl phosphate + 2 proton + Hydrogen fluoride in the cytosol. Diisopropyl-fluorophosphate fluorohydrolase, encoded by HMPREF1476_RS06120 or WP_016474490.1.
- 5-Deoxy-5-fluorocytidine + Water + proton ⇌ 5-Deoxy-5-fluorouridine + Ammonium in the cytosol. 5-deoxy-5-fluorocytidine aminohydrolase, encoded by HMPREF1476_RS01505.
- 5-Fluorouracil + proton + 5-Phospho-alpha-D-ribose 1-diphosphate ⇌ 5-Fluorouridine monophosphate + Diphosphate in the cytosol. 5-fluorouridine monophosphate:diphosphate phospho-alpha-D-ribosyl-transferase, encoded by WP_016474823.1 or HMPREF1476_RS08040.
- ATP + Guanidinoethyl methyl phosphate ⇌ ADP + proton + N-Phosphoguanidinoethyl methyl phosphate in the cytosol. ATP:guanidinoethyyl-methyl-phosphate phosphotransferase, encoded by HMPREF1476_RS00680.
- Chloral Hydrate + proton + Nicotinamide adenine dinucleotide - reduced → Trichloroethanol + Water + Nicotinamide adenine dinucleotide in the cytosol. Trichloroethanol:NAD+ Oxidoreductase (EC 1.1.1.1), encoded by HMPREF1476_RS06705. KEGG R07105.
- 2-Hydroxy-4-hydroxymethyl-benzaldehyde + Water + Nicotinamide adenine dinucleotide ⇌ 4-Hydroxymethylsalicylate + 2 proton + Nicotinamide adenine dinucleotide - reduced in the cytosol. 4-Hydroxymethylsalicylaldehyde: NAD+ Oxidoreductase, encoded by HMPREF1476_RS06125 or WP_016474491.1.
- 1-Hydroxy-2-naphthaldehyde + Water + Nicotinamide adenine dinucleotide ⇌ 1-Hydroxy-2-naphthoate + 2 proton + Nicotinamide adenine dinucleotide - reduced in the cytosol. 1-Hydroxy-2-naphthaldehyde: NAD+ Oxidoreductase, encoded by WP_016474491.1 or HMPREF1476_RS06125.
- 4-Hydroxy-5-phenyltetrahydro-1,3-oxazin-2-one + Nicotinamide adenine dinucleotide ⇌ 5-Phenyl-1,3-oxazinane-2,4-dione + proton + Nicotinamide adenine dinucleotide - reduced in the cytosol. 4-hydroxy-5-phenyltetrahydro-1,3-oxazin-2-one:NAD+ oxidoreductase, encoded by HMPREF1476_RS06705.
- Isopenicillin N ⇌ Penicillin N in the cytosol. Isopenicillin N epimerase?è, encoded by HMPREF1476_RS06910.
- ATP + Deoxy-5-methylcytidylate ⇌ 5-Methyldeoxycytidine diphosphate + ADP in the cytosol. ATP:5-methyldeoxycytidine-5-phosphate phosphotransferase, encoded by pyrH.
- Water + 2-Hydroxy-3-methylbenzaldehyde + Nicotinamide adenine dinucleotide ⇌ 3-Methylsalicylate + 2 proton + Nicotinamide adenine dinucleotide - reduced in the cytosol. 3-Methylsalicylaldehyde: NAD+ Oxidoreductase, encoded by WP_016474491.1 or HMPREF1476_RS06125.
- 1-Naphthaldehyde + Water + Nicotinamide adenine dinucleotide ⇌ alpha-Naphthoic acid + 2 proton + Nicotinamide adenine dinucleotide - reduced in the cytosol. 1-Naphthaldehyde: NAD+ Oxidoreductase, encoded by WP_016474491.1 or HMPREF1476_RS06125.
- 2-Naphthaldehyde + Water + Nicotinamide adenine dinucleotide ⇌ beta-Naphthoic acid + 2 proton + Nicotinamide adenine dinucleotide - reduced in the cytosol. 2-Naphthaldehyde: NAD+ Oxidoreductase, encoded by HMPREF1476_RS06125 or WP_016474491.1.
- Water + Paraoxon ⇌ 4-nitrophenolate + Diethylphosphoric acid + proton in the cytosol. Paraoxon Hydrolase, encoded by phnX or HMPREF1476_RS07305.
- Water + Parathion ⇌ 4-nitrophenolate + Diethylthiophosphoric acid + proton in the cytosol. Parathion Hydrolase, encoded by HMPREF1476_RS07305 or phnX.
- 2-Phenyl-1,3-propanediol monocarbamate + Nicotinamide adenine dinucleotide ⇌ 3-Carbamoyl-2-phenylpropionaldehyde + proton + Nicotinamide adenine dinucleotide - reduced in the cytosol. 2-phenyl-1,3-propanediol monocarbamate:NAD+ oxidoreductase, encoded by HMPREF1476_RS06705.
- Nicotinamide adenine dinucleotide + trans-3-Chloro-2-propene-1-ol ⇌ proton + Nicotinamide adenine dinucleotide - reduced + trans-3-Chloroallyl aldehyde in the cytosol. trans-3-Chloro-2-propene-1-ol:NAD+ oxidoreductase, encoded by HMPREF1476_RS06705.
- 6-Thioinosine 5-monophosphate + Water + Nicotinamide adenine dinucleotide ⇌ 6-Thioxanthine 5-monophosphate + proton + Nicotinamide adenine dinucleotide - reduced in the cytosol. 6-thioinosine 5-monophosphate:NAD+ oxidoreductase, encoded by guaB.
- ATP + Viomycin ⇌ ADP + proton + O-Phosphoviomycin in the cytosol. ATP:viomycin O-phosphotransferase, encoded by I6J16_RS11980 or HMPREF1476_RS10015.

Genes: HMPREF1476_RS06705, hmpA, HMPREF1476_RS06125, WP_016474491.1, HMPREF1476_RS08125, HMPREF1476_RS04230, HMPREF1476_RS06120, WP_016474490.1, HMPREF1476_RS01505, WP_016474823.1, HMPREF1476_RS08040, HMPREF1476_RS00680, HMPREF1476_RS06910, pyrH, phnX, HMPREF1476_RS07305, guaB, I6J16_RS11980, HMPREF1476_RS10015